iAM388 (Fxe/biomodels): Respiratory chain
Organism: Campylobacter jejuni subsp. jejuni NCTC 11168 = ATCC 700819
3 reactions and 6 genes.
The model file names no subsystems; reactions are grouped by the subsystem or pathway that their identifiers have in BiGG, VMH, KEGG or MetaCyc, so a group may be only a fragment of its pathway.

reaction | equation | compartment | EC | gene rule | PMID
FADOX: Flavodoxin oxidase (Menaquinone) | FADH2 + Menaquinone 6 -> FAD + Menaquinol 6 | several | - | - | -
HYDA1: Hydrogenase (Menaquinone) | 2 H+ + Hydrogen [extracellular space] + Menaquinone 6 -> 2 H+ [extracellular space] + Menaquinol 6 | several | - | hydA and hydB and hydC and hydD and hydA2 | -
NADPHQR: NADPH Quinone Reductase | H+ + Menaquinone 6 + NADPH -> Menaquinol 6 + NADP+ | several | - | Cj1545c | -